Artificial reactions in Homo sapiens
Subsystem of blankName (QuantitativeBiology/ai-hackathon-humangem), a genome-scale metabolic model of Homo sapiens. It holds 18 reactions.

reaction | equation | compartment | EC | gene rule | PMID
MAR09725 | NADP+ [cytosol] + NADPH [nucleus] <=> NADP+ [nucleus] + NADPH [cytosol] | several | - | - | -
MAR00023 | 11-cis-retinol [cytosol] + 18-hydroxy-all-trans-retinoate [cytosol] + 18-hydroxy-all-trans-retinoate [endoplasmic reticulum] + 4-hydroxyvitamin A1 [cytosol] + 4-hydroxyvitamin A1 [endoplasmic reticulum] + 4-OH-13-cis-retinal [cytosol] + 4-OH-13-cis-retinal [endoplasmic reticulum] + 4-OH-retinal [cytosol] + 4-OH-retinal [endoplasmic reticulum] + 4-oxo-13-cis-retinoate [endoplasmic reticulum] + 4-oxo-9-cis-retinal [cytosol] + 4-oxo-9-cis-retinal [endoplasmic reticulum] + 4-oxo-9-cis-retinoyl-beta-glucuronide [cytosol] + 4-oxo-9-cis-retinoyl-beta-glucuronide [endoplasmic reticulum] + 4-oxo-all-trans-retinoate [cytosol] + 4-oxo-all-trans-retinoate [endoplasmic reticulum] + 4-oxoretinol [cytosol] + 5,8-epoxy-13-cis-retinoate [cytosol] + 9-cis-retinol [cytosol] + N-retinylidene-N-retinylethanolamine [cytosol] => vitamin A derivatives [cytosol] | several | - | - | -
MAR00022 | [protein]-N6-(lipoyl)lysine [cytosol] + biotin [cytosol] + CoA [cytosol] + cobamide-coenzyme [mitochondria] + cytochrome-C [mitochondria] + FADH2 [cytosol] + L-carnitine [cytosol] + NADH [cytosol] + NADPH [cytosol] + riboflavin [cytosol] + tetrahydrobiopterin [cytosol] + THF [cytosol] + ubiquinol [mitochondria] + 0.1 vitamin A derivatives [cytosol] + 0.1 vitamin D derivatives [cytosol] + 0.1 vitamin E derivatives [cytosol] => cofactors and vitamins [cytosol] | several | - | - | -
MAR00021 | alanine [cytosol] + arginine [cytosol] + asparagine [cytosol] + aspartate [cytosol] + cholesterol [cytosol] + cholesterol-ester pool [endoplasmic reticulum] + CL pool [cytosol] + cysteine [cytosol] + DNA [nucleus] + DNA-5-methylcytosine [nucleus] + glutamate [cytosol] + glutamine [cytosol] + glycine [cytosol] + histidine [cytosol] + isoleucine [cytosol] + leucine [cytosol] + lipid droplet [cytosol] + lysine [cytosol] + methionine [cytosol] + phenylalanine [cytosol] + phosphatidate-LD-TAG pool [cytosol] + PI pool [cytosol] + proline [cytosol] + RNA [cytosol] + serine [cytosol] + SM pool [cytosol] + threonine [cytosol] + tryptophan [cytosol] + tyrosine [cytosol] + valine [cytosol] + glycogen [cytosol] + cofactors and vitamins [cytosol] => biomass [cytosol] | several | - | - | - Closed in the default model.
MAR12140: HMR Biomass Renal Cancer Reaction | 0.0031466 1,2-diacylglycerol-LD-TAG pool [cytosol] + 0.0012642 2-lysolecithin pool [cytosol] + 0.11871 alanine [cytosol] + 0.0009274 arginine [cytosol] + 0.012056 asparagine [cytosol] + 0.69277 aspartate [cytosol] + 0.0082708 cholesterol [cytosol] + 0.0065713 cholesterol-ester pool [endoplasmic reticulum] + 0.00057356 CL pool [cytosol] + 0.0012056 cysteine [cytosol] + 0.007581 DNA [nucleus] + 0.16786 glutamate [cytosol] + 0.19104 glutamine [cytosol] + 0.13911 glycine [cytosol] + 0.028749 histidine [cytosol] + 0.0037096 isoleucine [cytosol] + 0.011129 leucine [cytosol] + 0.009274 lysine [cytosol] + 0.0018548 methionine [cytosol] + 0.017171 PC-LD pool [cytosol] + 0.020051 PE-LD pool [cytosol] + 0.0037096 phenylalanine [cytosol] + 0.016414 phosphatidate-LD-TAG pool [cytosol] + 0.0030972 PI pool [cytosol] + 0.017992 proline [cytosol] + 0.005891 PS-LD pool [cytosol] + 0.0308145 RNA [cytosol] + 0.037096 serine [cytosol] + 0.0024143 SM pool [cytosol] + 0.027482 TAG-LD pool [cytosol] + 0.020403 threonine [cytosol] + 0.0009274 tryptophan [cytosol] + 0.0055644 tyrosine [cytosol] + 0.012056 valine [cytosol] + 0.26551 glycogen [cytosol] + 0.001 cofactors and vitamins [cytosol] + 0.0038601 1-acylglycerol-3P pool [cytosol] => biomass [cytosol] | several | 2.5.1.18 | - | - Closed in the default model.
MAR00033 | 24-oxo-1alpha,23,25-trihydroxyvitamin D3 [cytosol] + 24-oxo-1alpha,23,25-trihydroxyvitamin D3 [mitochondria] + 25-hydroxyvitamin D3-26,23-lactone [cytosol] + 25-hydroxyvitamin D3-26,23-lactone [mitochondria] => vitamin D derivatives [cytosol] | several | - | - | -
MAR00034 | 3-carboxy-alpha-chromanol + gamma-CEHC-glucuronide => vitamin E derivatives | cytosol | - | - | -
MAR00035 | (1aalpha,2beta,3alpha,11calpha)-1a,2,3,11c-tetrahydro-6,11-dimethylbenzo[6,7]phenanthro[3,4-b]oxirene-2,3-diol [cytosol] + (1R)-hydroxy-(2R)-glutathionyl-1,2-dihydronaphthalene [cytosol] + (1S)-hydroxy-(2S)-glutathionyl-1,2-dihydronaphthalene [cytosol] + 1,2-dihydroxy-3,4-epoxy-1,2,3,4-tetrahydronaphthalene [cytosol] + 1,2-naphthoquinone [cytosol] + 1,4-naphthoquinone [cytosol] + 1-naphthylamine [cytosol] + 1-nitro-5,6-dihydroxy-dihydronaphthalene [cytosol] + 1-nitro-5-glutathionyl-6-hydroxy-5,6-dihydronaphthalene [cytosol] + 1-nitro-5-hydroxy-6-glutathionyl-5,6-dihydronaphthalene [cytosol] + 1-nitro-7-glutathionyl-8-hydroxy-7,8-dihydronaphthalene [cytosol] + 1-nitro-7-hydroxy-8-glutathionyl-7,8-dihydronaphthalene [cytosol] + 2,2-dichloro-1,1-ethanediol [cytosol] + 2,3-dihydro-2-S-glutathionyl-3-hydroxy bromobenzene [cytosol] + 2-bromophenol [cytosol] + 3,4-dihydro-3-hydroxy-4-S-glutathionyl bromobenzene [cytosol] + 3-succinoylpyridine [cytosol] + 4-(methylnitrosamino)-1-(1-oxido-3-pyridinyl)-1-butanone [cytosol] + 4-(methylnitrosamino)-1-(3-pyridyl)-1-butanol glucuronide [cytosol] + 4-(methylnitrosamino)-1-(3-pyridyl-N-oxide)-1-butanol [cytosol] + 4,5-dihydro-4-hydroxy-5-S-glutathionyl-benzo[a]pyrene [cytosol] + 4-bromo-3,5-cyclohexadiene-1,2-dione [cytosol] + 6-[2,3-dihydroxy-1-(hydroxymethyl)propyl]-1,2-dihydro-7-hydroxy-9-methoxy-cyclopenta[c][1]benzopyran-3,4-dione [cytosol] + 7,8-dihydro-7-hydroxy-8-S-glutathionyl-benzo[a]pyrene [cytosol] + 7-hydroxymethyl-12-methylbenz[a]anthracene sulfate [cytosol] + 9-hydroxybenzo[a]pyrene-4,5-oxide [cytosol] + aflatoxin B1-endo-8,9-epoxide [cytosol] + aflatoxin B1-exo-8,9-epoxide-GSH [cytosol] + aflatoxin M1-8,9-epoxide [cytosol] + aflatoxin Q1 [cytosol] + benzo[a]pyrene-7,8-dihydrodiol-9,10-oxide [cytosol] + dichloroacetate [cytosol] + gamma-hydroxy-3-pyridinebutanoate [cytosol] + 2 hydrobromic acid [cytosol] + hydrochloride [cytosol] + nitrogen [cytosol] + NNAL-N-glucuronide [cytosol] + N-nitrosomethanamine [cytosol] + S-(1,2-dichlorovinyl)glutathione [cytosol] + S-(2,2-dichloro-1-hydroxy)ethyl glutathione [cytosol] + S-(2-hydroxyethyl)glutathione [cytosol] + trans-5,6-dihydro-5,6-dihydroxy-7,12-dimethylbenz[a]anthracene [cytosol] + trichloroethanol glucuronide [cytosol] => xenobiotics [extracellular] | several | - | - | -
MAR00036 | (11R)-HPETE [cytosol] + (13E)-11alpha-hydroxy-9,15-dioxoprost-13-enoate [cytosol] + (13E)-tetranor-16-carboxy-LTE4 [peroxisome] + (18R)-HEPE [cytosol] + 10,11-dihydro-12R-hydroxy-LTC4 [cytosol] + 10,11-dihydro-12R-hydroxy-LTC4 [mitochondria] + 10,11-dihydro-12R-hydroxy-LTC4 [peroxisome] + 10-HETE [cytosol] + 10-HETE [endoplasmic reticulum] + 10-hydroxy-octadec-(12Z)-enoate-9-beta-D-glucuronide [cytosol] + 10-hydroxy-octadec-(12Z)-enoate-9-beta-D-glucuronide [endoplasmic reticulum] + 11,12,15-THETA [cytosol] + 11,12-DHET [cytosol] + 11,12-dihydroxy-(5E,7E,9E,14Z)-eicosatetraenoate [cytosol] + 11,14,15-THETA [cytosol] + 11,15-cyclo-8,12,14-trihydroxy-(5Z,9E)-eicosadienoic acid [cytosol] + 11beta-hydroxyandrost-4-ene-3,17-dione [cytosol] + 11beta-hydroxyandrost-4-ene-3,17-dione [mitochondria] + 11beta-hydroxyandrost-4-ene-3,17-dione [endoplasmic reticulum] + 11-dehydro-thromboxane B2 [cytosol] + 11-HETE [cytosol] + 11-HpODE [cytosol] + 11-trans-LTE4 [cytosol] + 12(R)-HPETE [cytosol] + 12(S)-HHT [cytosol] + 12,20-diHETE [cytosol] + 12,20-diHETE [endoplasmic reticulum] + 12,20-dioxo-LTB4 [cytosol] + 12-epi-LTB4 [cytosol] + 12-hetre [cytosol] + 12-hydroperoxyeicosatetraenoate-glyceryl-ester [cytosol] + 12-hydroxy-13-O-D-glucuronoside-octadec-(9Z)-enoate [cytosol] + 12-hydroxy-13-O-D-glucuronoside-octadec-(9Z)-enoate [endoplasmic reticulum] + 12-hydroxy-arachidonate [endoplasmic reticulum] + 12-O-D-glucuronoside-13-hydroxyoctadec-(9Z)-enoate [cytosol] + 12-O-D-glucuronoside-13-hydroxyoctadec-(9Z)-enoate [endoplasmic reticulum] + 12-oxo-10,11-dihydro-20-COOH-LTB4 [cytosol] + 12-oxo-10,11-dihydro-20-COOH-LTB4 [endoplasmic reticulum] + 12-oxo-c-LTB3 [endoplasmic reticulum] + 12-oxoETE [cytosol] + 13(S)-HODE [cytosol] + 13,14-dihydro-15-keto-PGD2 [cytosol] + 13,14-dihydro-lipoxin A4 [cytosol] + 13-cis-retinoyl-beta-D-glucuronide [endoplasmic reticulum] + 13-HETE [cytosol] + 14,15-DHET [cytosol] + 14,15-EET [endoplasmic reticulum] + 15(S)-HEPE [cytosol] + 15(S)-HETrE [cytosol] + 15-deoxy-delta-12,14-PGD2 [cytosol] + 15-deoxy-delta-12,14-PGJ2 [cytosol] + 15-deoxy-PGD2 [cytosol] + 15-epi-lipoxin A4 [cytosol] + 15-epi-lipoxin A4 [peroxisome] + 15-epi-lipoxin A4 [endoplasmic reticulum] + 15-epi-lipoxin A5 [cytosol] + 15-epi-lipoxin A5 [peroxisome] + 15-epi-lipoxin A5 [endoplasmic reticulum] + 15-epi-lipoxin B4 [cytosol] + 15-epi-lipoxin B4 [peroxisome] + 15-epi-lipoxin B4 [endoplasmic reticulum] + 15-epi-lipoxin B5 [cytosol] + 15-epi-lipoxin B5 [peroxisome] + 15-epi-lipoxin B5 [endoplasmic reticulum] + 15-keto-prostaglandin F2alpha [cytosol] + 15-oxo-prostaglandin E2-glyceryl ester [cytosol] + 16(R)-HETE [cytosol] + 16,18-oxo-18-CoA-dinor-LTE4 [peroxisome] + 17-HETE [cytosol] + 18-COOH-LTB4 [mitochondria] + 18-COOH-LTE4 [peroxisome] + 18-HETE [cytosol] + 18-hydroxy-arachidonate [endoplasmic reticulum] + 19(S)-HETE [cytosol] + 20-hydroxy-5S-HETE [cytosol] + 20-hydroxy-LTB5 [cytosol] + 20-hydroxy-LTB5 [endoplasmic reticulum] + 20-OH-hepoxilin A3 [cytosol] + 20-OH-hepoxilin A3 [endoplasmic reticulum] + 20-trihydroxy-LTB4 [cytosol] + 3(S),10(R)-OH-octadeca-6-trans-4,12-cis-trienoate [mitochondria] + 3(S),10(R)-OH-octadeca-6-trans-4,12-cis-trienoate [peroxisome] + 5(S),6(S)-epoxy-15(R)-HEPE [nucleus] + 5(S)-HEPE [peroxisome] + 5(S)-HpEPE [nucleus] + 5,12,18R-TriHEPE [cytosol] + 5,12,20-TriHETE [cytosol] + 5,12-dihydroxy-(6E)-LTB5 [cytosol] + 5,15-DiHETE [cytosol] + 5,6-DHET [cytosol] + 5,6-EET [endoplasmic reticulum] + 5,6-epoxy-(8Z)-tetradecenoic acid [cytosol] + 5-oxo-12(R)-hydroxy-eicosa-(8E,10E,14Z)-trienoyl-CoA [cytosol] + 5-oxo-12(R)-hydroxy-eicosa-(8E,10E,14Z)-trienoyl-CoA [endoplasmic reticulum] + 5-oxo-12(S)-hydroxy-eicosa-(8E,10E,14Z)-trienoyl-CoA [cytosol] + 5-oxo-12(S)-hydroxy-eicosa-(8E,10E,14Z)-trienoyl-CoA [endoplasmic reticulum] + 6,7-dihydro-12-epi-LTB4 [cytosol] + 6,7-dihydro-12-epi-LTB4 [mitochondria] + 6,7-dihydro-12-epi-LTB4 [peroxisome] + 6,7-dihydro-LTB4 [cytosol] + 6,7-dihydro-LTB4 [mitochondria] + 6,7-dihydro-LTB4 [peroxisome] + 6,7-dihydro-LTB4 [endoplasmic reticulum] + 6-oxo-prostaglandin E1 [cytosol] + 6-oxo-prostaglandin F1alpha [endoplasmic reticulum] + 6-trans-12-epi-LTB4 [cytosol] + 6-trans-12-epi-LTB4 [mitochondria] + 6-trans-12-epi-LTB4 [peroxisome] + 6-trans-LTB4 [cytosol] + 6-trans-LTB4 [mitochondria] + 6-trans-LTB4 [peroxisome] + 7-HETE [cytosol] + 8(S)-HETE [cytosol] + 8,9-DHET [cytosol] + 8,9-EET [endoplasmic reticulum] + 8,9-epoxy-(5Z)-tetradecenoic acid [cytosol] + 8-HETE [cytosol] + 9-HETE [cytosol] + hepoxilin A3-c [cytosol] + hepoxilin A3-c [peroxisome] + leukotriene D5 [cytosol] + lipoxin A4 [nucleus] + lipoxin A4 [peroxisome] + lipoxin A4 [endoplasmic reticulum] + lipoxin B4 [peroxisome] + lipoxin B4 [endoplasmic reticulum] + malonic-dialdehyde [cytosol] + N-acetyl-LTE4 [cytosol] + N-acetyl-LTE4 [nucleus] + omega-carboxy-trinor-LTB4 [mitochondria] + omega-carboxy-trinor-LTB4 [peroxisome] + prostaglandin E2 [endoplasmic reticulum] + prostaglandin E3 [nucleus] + prostaglandin H1 [endoplasmic reticulum] + prostaglandin J2 [endoplasmic reticulum] + prostaglandin-PGB2-glyceryl ester [cytosol] + prostaglandin-PGE2-1-glyceryl ester [cytosol] + prostaglandin-PGE2-3-glyceryl ester [cytosol] + S-(11-hydroxy-9-deoxy-delta12-PGD2)-glutathione [cytosol] + S-(11-OH-9-deoxy-delta9,12-PGD2)-glutathione [cytosol] + S-(PGA1)-glutathione [cytosol] + S-(PGA2)-glutathione [cytosol] + S-(PGJ2)-glutathione [cytosol] + trioxilin A3 [cytosol] + trioxilin A3 [peroxisome] + trioxilin A3 [endoplasmic reticulum] + trioxilin B3 [cytosol] => arachidonate derivatives [extracellular] | several | - | - | -
MAR00037 | 16alpha-hydroxyestrone [cytosol] + 16alpha-hydroxyestrone [endoplasmic reticulum] + 19-hydroxytestosterone [endoplasmic reticulum] + 21-hydroxyallopregnanolone [cytosol] + 27alpha-hydroxy-7-dehydrocholesterol [cytosol] + 2-hydroxy-17beta-estradiol-1-S-glutathione [cytosol] + 2-hydroxy-17beta-estradiol-1-S-glutathione [mitochondria] + 2-hydroxy-17beta-estradiol-1-S-glutathione [peroxisome] + 2-hydroxy-17beta-estradiol-1-S-glutathione [endoplasmic reticulum] + 2-hydroxy-17beta-estradiol-4-S-glutathione [cytosol] + 2-hydroxy-17beta-estradiol-4-S-glutathione [mitochondria] + 2-hydroxy-17beta-estradiol-4-S-glutathione [peroxisome] + 2-hydroxy-17beta-estradiol-4-S-glutathione [endoplasmic reticulum] + 2-hydroxy-3-methoxy-17beta-estradiol [cytosol] + 2-hydroxy-3-methoxyestrone [cytosol] + 2-hydroxyestradiol-17beta [lysosome] + 2-hydroxyestradiol-17beta [endoplasmic reticulum] + 2-hydroxyestrone-1-S-glutathione [cytosol] + 2-hydroxyestrone-1-S-glutathione [mitochondria] + 2-hydroxyestrone-1-S-glutathione [peroxisome] + 2-hydroxyestrone-1-S-glutathione [endoplasmic reticulum] + 2-hydroxyestrone-4-S-glutathione [cytosol] + 2-hydroxyestrone-4-S-glutathione [mitochondria] + 2-hydroxyestrone-4-S-glutathione [peroxisome] + 2-hydroxyestrone-4-S-glutathione [endoplasmic reticulum] + 2-methoxyestradiol-17beta [cytosol] + 2-methoxyestrone [cytosol] + 2-methoxyestrone [endoplasmic reticulum] + 3alpha,7alpha,12alpha,25-tetrahydroxy-5beta-cholestane-24-one [endoplasmic reticulum] + 3-monoiodo-L-thyronine [endoplasmic reticulum] + 3-O-methyldopa [cytosol] + 4-(2-amino-3-hydroxyphenyl)-4-oxobutanoic acid-O-glucoside [cytosol] + 4-(methylnitrosamino)-1-(1-oxido-3-pyridinyl)-1-butanone [cytosol] + 4,6,7-trihydroxy-1,2,3,4-tetrahydroisoquinoline [cytosol] + 4,6-dihydroxyquinoline [cytosol] + 4,8-dihydroxyquinoline [cytosol] + 4-hydroxy-17beta-estradiol-2-S-glutathione [cytosol] + 4-hydroxy-17beta-estradiol-2-S-glutathione [mitochondria] + 4-hydroxy-17beta-estradiol-2-S-glutathione [peroxisome] + 4-hydroxy-17beta-estradiol-2-S-glutathione [endoplasmic reticulum] + 4-hydroxy-2-nonenal [cytosol] + 4-hydroxyestrone-2-S-glutathione [cytosol] + 4-hydroxyestrone-2-S-glutathione [mitochondria] + 4-hydroxyestrone-2-S-glutathione [peroxisome] + 4-hydroxyestrone-2-S-glutathione [endoplasmic reticulum] + 4-methoxy-17beta-estradiol [cytosol] + 4-methoxyestrone [cytosol] + allopregnanolone [cytosol] + estrone-2,3-semiquinone [endoplasmic reticulum] + estrone-3,4-semiquinone [endoplasmic reticulum] + methaneselenol [cytosol] => steroids [extracellular] | several | - | - | -
MAR04413: Generic Human Biomass Reaction | 0.505626 alanine [cytosol] + 0.35926 arginine [cytosol] + 0.279425 asparagine [cytosol] + 0.352607 aspartate [cytosol] + 20.7045 ATP [cytosol] + 0.020401 cholesterol [cytosol] + 0.011658 CL pool [cytosol] + 0.039036 CTP [cytosol] + 0.046571 cysteine [cytosol] + 0.013183 dATP [nucleus] + 0.009442 dCTP [nucleus] + 0.009898 dGTP [nucleus] + 0.013091 dTTP [nucleus] + 0.275194 glucose-6-phosphate [cytosol] + 0.385872 glutamate [cytosol] + 0.325996 glutamine [cytosol] + 0.538891 glycine [cytosol] + 0.036117 GTP [cytosol] + 20.6508 H2O [cytosol] + 0.126406 histidine [cytosol] + 0.286078 isoleucine [cytosol] + 0.545544 leucine [cytosol] + 0.592114 lysine [cytosol] + 0.153018 methionine [cytosol] + 0.154463 PC-LD pool [cytosol] + 0.055374 PE-LD pool [cytosol] + 0.259466 phenylalanine [cytosol] + 0.023315 PI pool [cytosol] + 0.412484 proline [cytosol] + 0.005829 PS-LD pool [cytosol] + 0.392525 serine [cytosol] + 0.017486 SM pool [cytosol] + 0.31269 threonine [cytosol] + 0.013306 tryptophan [cytosol] + 0.159671 tyrosine [cytosol] + 0.053446 UTP [cytosol] + 0.352607 valine [cytosol] + 0.002914 PG-CL pool [cytosol] => 20.6508 ADP [cytosol] + 20.6508 H+ [cytosol] + 20.6508 Pi [cytosol] + biomass [cytosol] | several | - | - | - Closed in the default model.
MAR09931: Biomass maintenance reaction without replication precursors | 0.50563 alanine + 0.35926 arginine + 0.27942 asparagine + 0.35261 aspartate + 20.7045 ATP + 0.020401 cholesterol + 0.011658 CL pool + 0.039036 CTP + 0.046571 cysteine + 0.27519 glucose-6-phosphate + 0.38587 glutamate + 0.326 glutamine + 0.53889 glycine + 0.036117 GTP + 20.6508 H2O + 0.12641 histidine + 0.28608 isoleucine + 0.54554 leucine + 0.59211 lysine + 0.15302 methionine + 0.15446 PC-LD pool + 0.055374 PE-LD pool + 0.25947 phenylalanine + 0.023315 PI pool + 0.41248 proline + 0.005829 PS-LD pool + 0.39253 serine + 0.017486 SM pool + 0.31269 threonine + 0.013306 tryptophan + 0.15967 tyrosine + 0.053446 UTP + 0.35261 valine + 0.002914 PG-CL pool => 20.6508 ADP + 20.6508 H+ + 20.6508 Pi + biomass | cytosol | - | - | - Closed in the default model.
MAR09932: Biomass maintenance reaction without replication, transcription, and translation precursors | 20.7045 ATP + 0.020401 cholesterol + 0.011658 CL pool + 0.27519 glucose-6-phosphate + 20.6508 H2O + 0.15446 PC-LD pool + 0.055374 PE-LD pool + 0.023315 PI pool + 0.005829 PS-LD pool + 0.017486 SM pool + 0.002914 PG-CL pool => 20.6508 ADP + 20.6508 H+ + 20.6508 Pi + biomass | cytosol | - | - | - Closed in the default model.
MAR10062: Protein pool for biomass reaction | 0.0721 glycyl-tRNA(gly) + 0.0801 L-alanyl-tRNA(ala) + 0.0512 L-arginyl-tRNA(arg) + 0.0375 L-asparaginyl-tRNA(asn) + 0.0556 L-aspartyl-tRNA(asp) + 0.0183 L-cysteinyl-tRNA(cys) + 0.0428 L-glutaminyl-tRNA(gln) + 0.0783 L-glutamyl-tRNA(glu) + 0.0228 L-histidyl-tRNA(his) + 0.0442 L-isoleucyl-tRNA(ile) + 0.0911 L-leucyl-tRNA(leu) + 0.0719 L-lysyl-tRNA(lys) + 0.0222 L-methionyl-tRNA(met) + 0.0368 L-phenylalanyl-tRNA(phe) + 0.051 L-prolyl-tRNA(pro) + 0.0661 L-seryl-tRNA(ser) + 0.0535 L-threonyl-tRNA(thr) + 0.0098 L-tryptophanyl-tRNA(trp) + 0.0281 L-tyrosyl-tRNA(tyr) + 0.0667 L-valyl-tRNA(val) => 0.0801 tRNA(ala) + 0.0512 tRNA(arg) + 0.0375 tRNA(asn) + 0.0556 tRNA(asp) + 0.0183 tRNA(cys) + 0.0428 tRNA(gln) + 0.0783 tRNA(glu) + 0.0721 tRNA(gly) + 0.0228 tRNA(his) + 0.0442 tRNA(ile) + 0.0911 tRNA(leu) + 0.0719 tRNA(lys) + 0.0222 tRNA(met) + 0.0368 tRNA(phe) + 0.051 tRNA(pro) + 0.0661 tRNA(ser) + 0.0535 tRNA(thr) + 0.0098 tRNA(trp) + 0.0281 tRNA(tyr) + 0.0667 tRNA(val) + protein pool biomass | cytosol | - | - | -
MAR13082: Generic human cell biomass reaction | 45 ATP [cytosol] + 0.0267 DNA [nucleus] + 45 H2O [cytosol] + 0.1124 RNA [cytosol] + 0.4062 glycogen [cytosol] + 5.3375 protein pool biomass [cytosol] + 0.2212 lipid pool biomass [cytosol] + 0.4835 metabolite pool biomass [cytosol] => 45 ADP [cytosol] + 45 H+ [cytosol] + 45 Pi [cytosol] + biomass [cytosol] | several | - | - | -
MAR10063: Lipid pool for biomass reaction | 0.1155 cholesterol + 0.0115 cholesterol-ester pool + 0.0205 CL pool + 0.5029 PC-LD pool + 0.1905 PE-LD pool + 0.0692 PI pool + 0.019 PS-LD pool + 0.0613 SM pool + 0.0096 PG-CL pool => lipid pool biomass | cytosol | - | - | -
MAR10064: Small metabolite pool for biomass reaction | 0.0043 (S)-dihydroorotate + 0.0014 2,3-bisphospho-D-glycerate + 0.0022 3-phospho-D-glycerate + 0.0025 3-phosphoserine + 0.0002 acetyl-CoA + 0.0033 ADP + 0.0046 AKG + 0.0404 alanine + 0.0002 AMP + 0.0015 arginine + 0.0012 asparagine + 0.0865 aspartate + 0.0271 ATP + 0.0034 citrate + 0.0234 CoA + 0.0052 CTP + 0.0005 cysteine + 0.0001 dAMP + 0.0002 dCMP + 0.0094 DHAP + 0.0088 fructose-1,6-bisphosphate + 0.0006 fructose-6-phosphate + 0.0028 fumarate + 0.0008 D-glyceraldehyde 3-phosphate + 0.0002 GDP + 0.0039 glucose-6-phosphate + 0.3694 glutamate + 0.0998 glutamine + 0.0215 glycine + 0.0001 GMP + 0.0179 GSH + 0.0001 GSSG + 0.0039 GTP + 0.0024 histidine + 0.0002 isocitrate + 0.0102 isoleucine + 0.0102 leucine + 0.0029 lysine + 0.0081 malate + 0.0037 methionine + 0.0029 NAD+ + 0.0004 NADH + 0.0002 NADP+ + 0.0004 NADPH + 0.0049 phenylalanine + 0.0102 phenylpyruvate + 0.0071 proline + 0.034 pyruvate + 0.0002 ribose-5-phosphate + 0.0282 serine + 0.0388 threonine + 0.001 tryptophan + 0.0054 tyrosine + 0.0008 UDP + 0.0088 UDP-glucose + 0.0006 UDP-glucuronate + 0.052 UDP-N-acetylglucosamine + 0.0102 UTP + 0.0088 valine => metabolite pool biomass | cytosol | - | - | -
MAR10065: Cofactors and vitamins pool for biomass reaction | 0.0345 11-cis-retinol [cytosol] + 0.0172 18-hydroxy-all-trans-retinoate [cytosol] + 0.0172 18-hydroxy-all-trans-retinoate [endoplasmic reticulum] + 0.0172 24-oxo-1alpha,23,25-trihydroxyvitamin D3 [cytosol] + 0.0172 24-oxo-1alpha,23,25-trihydroxyvitamin D3 [mitochondria] + 0.0172 25-hydroxyvitamin D3-26,23-lactone [cytosol] + 0.0172 25-hydroxyvitamin D3-26,23-lactone [mitochondria] + 0.0345 3-carboxy-alpha-chromanol [cytosol] + 0.0172 4-hydroxyvitamin A1 [cytosol] + 0.0172 4-hydroxyvitamin A1 [endoplasmic reticulum] + 0.0172 4-OH-13-cis-retinal [cytosol] + 0.0172 4-OH-13-cis-retinal [endoplasmic reticulum] + 0.0172 4-OH-retinal [cytosol] + 0.0172 4-OH-retinal [endoplasmic reticulum] + 0.0345 4-oxo-13-cis-retinoate [endoplasmic reticulum] + 0.0172 4-oxo-9-cis-retinal [cytosol] + 0.0172 4-oxo-9-cis-retinal [endoplasmic reticulum] + 0.0172 4-oxo-9-cis-retinoyl-beta-glucuronide [cytosol] + 0.0172 4-oxo-9-cis-retinoyl-beta-glucuronide [endoplasmic reticulum] + 0.0172 4-oxo-all-trans-retinoate [cytosol] + 0.0172 4-oxo-all-trans-retinoate [endoplasmic reticulum] + 0.0345 4-oxoretinol [cytosol] + 0.0345 5,8-epoxy-13-cis-retinoate [cytosol] + 0.0345 9-cis-retinol [cytosol] + 0.0345 biotin [cytosol] + 0.0345 cobamide-coenzyme [mitochondria] + 0.0345 FADH2 [cytosol] + 0.0345 gamma-CEHC-glucuronide [cytosol] + 0.0345 heme [mitochondria] + 0.0345 L-carnitine [cytosol] + 0.0345 lipoic acid [cytosol] + 0.0345 N-retinylidene-N-retinylethanolamine [cytosol] + 0.0345 pyridoxal-phosphate [cytosol] + 0.0345 riboflavin [cytosol] + 0.0345 tetrahydrobiopterin [cytosol] + 0.0345 THF [cytosol] + 0.0345 thiamin-PP [cytosol] + 0.0345 ubiquinol [mitochondria] => cofactor pool biomass [cytosol] | several | - | - | -